One subsystem of AGORA2 Yersinia enterocolitica subsp palearctica 556 8265, a genome-scale metabolic model of Yersinia enterocolitica subsp palearctica 556 8265, version 2.01: 11 reactions and 27 genes.

- 3,4-Dihydroxymandelaldehyde + H+ + NADH <=> 3,4-Dihydroxyphenylethyleneglycol + NAD+ in the cytosol. 3, 4-Dihydroxyphenylethyleneglycol:NAD+ Oxidoreductase (EC 1.1.1.1), encoded by YEPF_RS11915 or WP_005159767.1. Rhea 31150; KEGG R04880; MetaNetX MNXR94833.
- L-Arogenate + NAD+ <=> CO2 + NADH + L-tyrosine in the cytosol. Arogenate dehydrogenase (NAD+) (EC 1.3.1.43), encoded by 940287.3.865_10_23.peg. MetaNetX MNXR7251.
- S-Adenosyl-L-methionine + NADPH + L-tyrosine <=> 5-Deoxyadenosine + H+ + Iminoglycine + L-methionine + NADP+ + p-Cresol in the cytosol. 2-iminoacetate synthase, encoded by 940287.3.264.peg.
- 2-Oxoglutarate + L-tyrosine <=> 3-(4-hydroxyphenyl)pyruvate + L-glutamate in the cytosol. Tyrosine Transaminase (EC 2.6.1.1, 2.6.1.5, 2.6.1.57, 2.6.1.9), encoded by 940287.3.1158_21.peg or 940287.3.2768_21.peg or 940287.3.3028_21.peg or 940287.3.313_16.peg or 940287.3.3150_21.peg or 940287.3.3310_21.peg or 940287.3.3586_20.peg or 940287.3.3959_21.peg or 940287.3.683_21.peg or 940287.3.819_20.peg or 940287.3.95_21.peg. KEGG R00734; MetaNetX MNXR105000.
- 2 3-(4-hydroxyphenyl)pyruvate + O2 => 2 4-hydroxyphenylacetate + 2 CO2 in the cytosol. 4-Hydroxyphenylpyruvate:oxygen oxidoreductase (decarboxylating), encoded by WP_005162814.1.
- Maleylpyruvate <=> 3-Fumarylpyruvate in the cytosol. 3-Maleylpyruvate cis-trans-isomerase, encoded by WP_004391442.1 or WP_005163500.1.
- NAD+ + Prephenate => 3-(4-hydroxyphenyl)pyruvate + CO2 + NADH in the cytosol. prephenate dehydrogenase (EC 1.3.1.12), encoded by 940287.3.865_10_23.peg. MetaNetX MNXR4402.
- NADP+ + Prephenate => 3-(4-hydroxyphenyl)pyruvate + CO2 + NADPH in the cytosol. PrephenateNADP+ oxidoreductase(decarboxylating) (EC 1.3.1.13), encoded by YEPF_RS04935 or WP_005158166.1. MetaNetX MNXR4403.
- ATP + H+ + Protein tyrosine <=> Protein Tyrosine Phosphate + ADP in the cytosol. ATP:[protein]-L-tyrosine O-phosphotransferase (receptor-type), encoded by WP_005157351.1 or WP_005159153.1 or WP_071988869.1 or WP_005158190.1 or WP_005156581.1.
- S-Adenosyl-L-methionine + Tyramine => N-methyltyraminium + S-Adenosyl-L-homocysteine + H+ in the cytosol. Catechol O-Methyltransferase (EC 2.1.1.6), encoded by YEPF_RS16135. MetaNetX MNXR7608.
- 2,5-dihydroxybenzoate + Hydrogen peroxide + H+ <=> Gentisate aldehyde + H2O + O2 in the cytosol. Aldehyde Oxidase Tyrosine Metabolism (EC 1.2.3.1), encoded by WP_005164659.1.

Genes: 940287.3.264.peg, YEPF_RS11915, WP_005159767.1, WP_005162814.1, 940287.3.865_10_23.peg, WP_004391442.1, WP_005163500.1, YEPF_RS04935, WP_005158166.1, WP_005157351.1, WP_005159153.1, WP_071988869.1, WP_005158190.1, WP_005156581.1, YEPF_RS16135, 940287.3.1158_21.peg, 940287.3.2768_21.peg, 940287.3.3028_21.peg, 940287.3.313_16.peg, 940287.3.3150_21.peg, 940287.3.3310_21.peg, 940287.3.3586_20.peg, 940287.3.3959_21.peg, 940287.3.683_21.peg, 940287.3.819_20.peg, 940287.3.95_21.peg, WP_005164659.1

Subsystem: Tyrosine metabolism